Organism: Homo sapiens
Category: Metabolic

Description:
A triglyceride (TG, triacylglycerol, TAG, or triacylglyceride) is an ester derived from glycerol and three fatty acids. Triglycerides are the main constituents of body fat in humans and other animals, as well as vegetable fat. They are also present in the blood to enable the bidirectional transference of adipose fat and blood glucose from the liver, and are a major component of human skin oils. (Wikipedia) De novo biosynthesis of triglycerides is also known as the phosphatidic acid pathway, and it is mainly associated with the liver and adipose tissue. All membrane-localized enzymes are coloured dark green in the image. First, dihydroxyacetone phosphate (or glycerone phosphate) from glycolysis is used by the cytosolic enzyme glycerol-3-phosphate dehydrogenase [NAD(+)] to synthesize sn-glycerol 3-phosphate. Second, the mitochondrial outer membrane enzyme glycerol-3-phosphate acyltransferase esterifies an acyl-group to the sn-1 position of sn-glycerol 3-phosphate to form 1-acyl-sn-glycerol 3-phosphate (lysophosphatidic acid or LPA). The next three steps are localized to the endoplasmic reticulum membrane. The enzyme 1-acyl-sn-glycerol-3-phosphate acyltransferase converts LPA into phosphatidic acid (1,2-diacyl-sn-glycerol 3-phosphate) by esterifying an acyl-group to the sn-2 position of the glycerol backbone. Next, magnesium-dependent phosphatidate phosphatase catalyzes the conversion of phosphatidic acid into diacylglycerol. Last, the enzyme diacylglycerol O-acyltransferase synthesizes triacylglycerol from diacylglycerol and a fatty acyl-CoA.

Reactions:
1. NADH + Dihydroxyacetone phosphate + Hydrogen Ion => NAD + Glycerol 3-phosphate; catalysed by Glycerol-3-phosphate dehydrogenase [NAD(+)], cytoplasmic (GPD1)
2. Eicosadienoyl-CoA + Glycerol 3-phosphate => Coenzyme A + LPA(20:2(11Z,14Z)/0:0); catalysed by Glycerol-3-phosphate acyltransferase 1, mitochondrial (GPAM)
3. LPA(20:2(11Z,14Z)/0:0) + Erucoyl-CoA => Coenzyme A + PA(20:2(11Z,14Z)/22:1(13Z)); catalysed by 1-acyl-sn-glycerol-3-phosphate acyltransferase alpha (AGPAT1)
4. Water + PA(20:2(11Z,14Z)/22:1(13Z)) => DG(20:2(11Z,14Z)/22:1(13Z)/0:0) + Phosphate; catalysed by Phosphatidate phosphatase LPIN1 (LPIN1)
5. DG(20:2(11Z,14Z)/22:1(13Z)/0:0) + Osbondoyl-CoA => Coenzyme A + TG(20:2(11Z,14Z)/22:1(13Z)/22:5(4Z,7Z,10Z,13Z,16Z)); catalysed by Diacylglycerol O-acyltransferase 1 (DGAT1)

Linked pathways:
Glycolysis via Dihydroxyacetone phosphate

Proteins:
Glycerol-3-phosphate acyltransferase 1, mitochondrial (GPAM, Q9HCL2); Glycerol-3-phosphate dehydrogenase [NAD(+)], cytoplasmic (GPD1, P21695); 1-acyl-sn-glycerol-3-phosphate acyltransferase alpha (AGPAT1, Q99943); Diacylglycerol O-acyltransferase 1 (DGAT1, O75907); Phosphatidate phosphatase LPIN1 (LPIN1, Q14693)

Metabolites:
Coenzyme A; DG(20:2(11Z,14Z)/22:1(13Z)/0:0); Dihydroxyacetone phosphate; Eicosadienoyl-CoA; Erucoyl-CoA; Glycerol 3-phosphate; Hydrogen Ion; LPA(20:2(11Z,14Z)/0:0); NAD; NADH; Osbondoyl-CoA; PA(20:2(11Z,14Z)/22:1(13Z)); Phosphate; TG(20:2(11Z,14Z)/22:1(13Z)/22:5(4Z,7Z,10Z,13Z,16Z)); Water

References:
PMID 18238778, PMID 21873652, PMID 16214399, PMID 8944226, PMID 24549054, PMID 7772607, PMID 14702039, PMID 17974005

Pathway: De Novo Triacylglycerol Biosynthesis TG(20:2(11Z,14Z)/22:1(13Z)/22:5(4Z,7Z,10Z,13Z,16Z)) (SMP0034769, PW035671)